AGORA2 Helicobacter pylori Hp A 6: Pyruvate metabolism
Organism: Helicobacter pylori Hp A 6
9 reactions and 17 genes.
Reactions are grouped by the subsystem they have in other AGORA2 strains.

reaction | equation | compartment | EC | gene rule | PMID
Acetyl-CoA:carbon-dioxide ligase (ADP-forming) | Acetyl-CoA + Carboxybiotin-carboxyl-carrier protein -> Holocarboxylase (biotin covalent bound to Lys residue of apoC) + Malonyl-CoA | cytoplasm | 6.4.1.2 | DV51_RS05295 and DV51_RS07235 | -
acetate kinase | Acetate + ATP <-> Acetyl phosphate + ADP | cytoplasm | 2.7.2.1 | DV51_RS06985 or WP_000404840.1 | -
phosphotransacetylase | Acetyl-CoA + phosphate <-> Acetyl phosphate + CoA | cytoplasm | 2.3.1.8 | DV51_RS06990 or WP_001191495.1 | -
Acyl-CoA hydrolase | Acyl coenzyme A + H2O <-> R total + CoA + 2 H+ | cytoplasm | - | DV51_RS06905 | -
(R)-Acetoin racemase | (R)-Acetoin <-> (S)-Acetoin | cytoplasm | - | WP_000861488.1 or DV51_RS10190 | -
(S)-alpha-hydroxyglutarate dehydrogenase | NAD+ + (S)-2-Hydroxyglutarate <-> 2-Oxoglutarate + H+ + NADH | cytoplasm | - | WP_000285086.1 | -
alcohol dehydrogenase (glycerol) | D-Glyceraldehyde + H+ + NADH <-> Glycerol + NAD+ | cytoplasm | 1.1.1.1 | DV51_RS04420 or DV51_RS10150 | -
Hydroxyacylglutathione Hydrolase | H2O + (R)-S-lactoylglutathionate(1-) -> Reduced glutathione + H+ + D-lactate | cytoplasm | 3.1.2.6 | DV51_RS06530 | -
Pyruvate-flavodoxin oxidoreductase (EC 1.2.7.-) | Acetyl-CoA + CO2 + Reduced ferredoxin <-> CoA + Oxidized ferredoxin + H+ + Pyruvate | cytoplasm | 1.2.7.1 | DV51_RS08085 or DV51_RS08100 or DV51_RS08095 or DV51_RS08090 | -

Genes: DV51_RS05295, DV51_RS07235, DV51_RS06985, WP_000404840.1, DV51_RS06905, WP_000861488.1, DV51_RS10190, WP_000285086.1, DV51_RS04420, DV51_RS10150, DV51_RS06530, DV51_RS08085, DV51_RS08100, DV51_RS08095, DV51_RS08090, DV51_RS06990, WP_001191495.1